# Metabolic pathways - Acinetobacter baumannii SDF (part 2 of 6)
KEGG pathway abm01100
Organism: Acinetobacter baumannii SDF (Prokaryotes > Bacteria > other Gammaproteobacteria > Acinetobacter)
Derived from the reference map by orthology, which does not show that the pathway is active here.

[Lysine biosynthesis, succinyl-DAP pathway, aspartate => lysine (module M00016, complete in this genome)]
Step 7: N-Succinyl-LL-2,6-diaminoheptanedioate <=> LL-2,6-Diaminoheptanedioate. N-Succinyl-LL-2,6-diaminoheptanedioate + H2O <=> Succinate + LL-2,6-Diaminoheptanedioate (R02734, EC 3.5.1.18). Catalysed by succinyl-diaminopimelate desuccinylase: dapE (ABSDF0647).
Step 8: LL-2,6-Diaminoheptanedioate <=> meso-2,6-Diaminoheptanedioate (R02735, EC 5.1.1.7). Catalysed by diaminopimelate epimerase: dapF (ABSDF0851).
Step 9: meso-2,6-Diaminoheptanedioate <=> L-Lysine. meso-2,6-Diaminoheptanedioate <=> L-Lysine + CO2 (R00451, EC 4.1.1.20). Catalysed by diaminopimelate decarboxylase: lysA (ABSDF0850).

[Heme biosynthesis, plants and bacteria, glutamate => heme (module M00121, complete in this genome)]
Step 1: L-Glutamate <=> L-Glutamyl-tRNA(Glu). tRNA(Glu) + L-Glutamate + ATP <=> L-Glutamyl-tRNA(Glu) + Diphosphate + AMP (R05578, EC 6.1.1.17). Catalysed by glutamyl-tRNA synthetase: gltX (ABSDF0279).
Step 2: L-Glutamyl-tRNA(Glu) <=> (S)-4-Amino-5-oxopentanoate. L-Glutamyl-tRNA(Glu) + NADPH + H+ <=> (S)-4-Amino-5-oxopentanoate + tRNA(Glu) + NADP+ (R04109, EC 1.2.1.70). Catalysed by glutamyl-tRNA reductase: hemA (ABSDF2623).
Step 3: (S)-4-Amino-5-oxopentanoate <=> 5-Aminolevulinate. 5-Aminolevulinate <=> (S)-4-Amino-5-oxopentanoate (R02272, EC 5.4.3.8). Catalysed by glutamate-1-semialdehyde 2,1-aminomutase: hemL (ABSDF1079).
Step 4: 5-Aminolevulinate <=> Porphobilinogen. 2 5-Aminolevulinate <=> Porphobilinogen + 2 H2O (R00036, EC 4.2.1.24). Catalysed by porphobilinogen synthase: hemB (ABSDF1528), hemB (ABSDF2525).
Step 5: Porphobilinogen <=> Hydroxymethylbilane. 4 Porphobilinogen + H2O <=> Hydroxymethylbilane + 4 Ammonia (R00084, EC 2.5.1.61). Catalysed by hydroxymethylbilane synthase: hemC (ABSDF3262).
Step 6: Hydroxymethylbilane <=> Uroporphyrinogen III. Hydroxymethylbilane <=> Uroporphyrinogen III + H2O (R03165, EC 4.2.1.75). Catalysed by uroporphyrinogen-III synthase: hemD (ABSDF3263).
Step 7: Uroporphyrinogen III <=> Coproporphyrinogen III. Uroporphyrinogen III <=> Coproporphyrinogen III + 4 CO2 (R03197, EC 4.1.1.37). Catalysed by uroporphyrinogen decarboxylase: hemE (ABSDF1150).
Step 8: Coproporphyrinogen III <=> Protoporphyrinogen IX. Coproporphyrinogen III + Oxygen <=> Protoporphyrinogen IX + 2 CO2 + 2 H2O (R03220, EC 1.3.3.3). Catalysed by coproporphyrinogen III oxidase: hemF (ABSDF0387).
Step 9: Protoporphyrinogen IX <=> Protoporphyrin. Protoporphyrinogen IX + 3 Acceptor <=> Protoporphyrin + 3 Reduced acceptor (R12605, EC 1.3.99.-). Catalysed by protoporphyrinogen IX oxidase: conserved hypothetical protein (ABSDF2573).
Step 10: Protoporphyrin <=> Heme. Protoporphyrin + Fe2+ <=> Heme + 2 H+ (R00310, EC 4.98.1.1). Catalysed by protoporphyrin/coproporphyrin ferrochelatase: hemH (ABSDF3128).

[Pimeloyl-ACP biosynthesis, BioC-BioH pathway, malonyl-ACP => pimeloyl-ACP (module M00572, complete in this genome)]
Step 1: Malonyl-[acyl-carrier protein] <=> Malonyl-[acp] methyl ester. S-Adenosyl-L-methionine + Malonyl-[acyl-carrier protein] <=> S-Adenosyl-L-homocysteine + Malonyl-[acp] methyl ester (R09543, EC 2.1.1.197). Catalysed by malonyl-CoA O-methyltransferase: ABSDF2651.
Step 2: Malonyl-[acp] methyl ester <=> 3-Ketoglutaryl-[acp] methyl ester. Malonyl-[acp] methyl ester + Malonyl-[acyl-carrier protein] <=> 3-Ketoglutaryl-[acp] methyl ester + CO2 + Acyl-carrier protein (R10115, EC 2.3.1.41). Catalysed by 3-oxoacyl-[acyl-carrier-protein] synthase I: fabB.
Step 3: 3-Ketoglutaryl-[acp] methyl ester <=> 3-Hydroxyglutaryl-[acp] methyl ester. 3-Ketoglutaryl-[acp] methyl ester + NADPH + H+ <=> 3-Hydroxyglutaryl-[acp] methyl ester + NADP+ (R10116, EC 1.1.1.100). Catalysed by 3-oxoacyl-[acyl-carrier protein] reductase: ABSDF2213, fabG.
Step 4: 3-Hydroxyglutaryl-[acp] methyl ester <=> Enoylglutaryl-[acp] methyl ester. 3-Hydroxyglutaryl-[acp] methyl ester <=> Enoylglutaryl-[acp] methyl ester + H2O (R10117, EC 4.2.1.59). Catalysed by 3-hydroxyacyl-[acyl-carrier-protein] dehydratase: fabZ.
Step 5: Enoylglutaryl-[acp] methyl ester <=> Glutaryl-[acp] methyl ester. Enoylglutaryl-[acp] methyl ester + NADPH + H+ <=> Glutaryl-[acp] methyl ester + NADP+ (R10118, EC 1.3.1.10). Catalysed by enoyl-[acyl-carrier protein] reductase I: fabI.
Step 6: Glutaryl-[acp] methyl ester <=> 3-Ketopimeloyl-[acp] methyl ester. Glutaryl-[acp] methyl ester + Malonyl-[acyl-carrier protein] <=> 3-Ketopimeloyl-[acp] methyl ester + CO2 + Acyl-carrier protein (R10119, EC 2.3.1.41). Catalysed by 3-oxoacyl-[acyl-carrier-protein] synthase I: fabB.
Step 7: 3-Ketopimeloyl-[acp] methyl ester <=> 3-Hydroxypimeloyl-[acp] methyl ester. 3-Ketopimeloyl-[acp] methyl ester + NADPH + H+ <=> 3-Hydroxypimeloyl-[acp] methyl ester + NADP+ (R10120, EC 1.1.1.100). Catalysed by 3-oxoacyl-[acyl-carrier protein] reductase: ABSDF2213, fabG.
Step 8: 3-Hydroxypimeloyl-[acp] methyl ester <=> Enoylpimeloyl-[acp] methyl ester. 3-Hydroxypimeloyl-[acp] methyl ester <=> Enoylpimeloyl-[acp] methyl ester + H2O (R10121, EC 4.2.1.59). Catalysed by 3-hydroxyacyl-[acyl-carrier-protein] dehydratase: fabZ.
Step 9: Enoylpimeloyl-[acp] methyl ester <=> Pimeloyl-[acyl-carrier protein] methyl ester. Enoylpimeloyl-[acp] methyl ester + NADPH + H+ <=> Pimeloyl-[acyl-carrier protein] methyl ester + NADP+ (R10122, EC 1.3.1.10). Catalysed by enoyl-[acyl-carrier protein] reductase I: fabI.
Step 10: Pimeloyl-[acyl-carrier protein] methyl ester <=> Pimeloyl-[acyl-carrier protein]. Pimeloyl-[acyl-carrier protein] methyl ester + H2O <=> Pimeloyl-[acyl-carrier protein] + Methanol (R09725, EC 3.1.1.85). Catalysed by pimeloyl-[acyl-carrier protein] methyl ester esterase: ABSDF2654.

[Histidine biosynthesis, PRPP => histidine (module M00026, complete in this genome)]
Step 1: 5-Phospho-alpha-D-ribose 1-diphosphate <=> 1-(5-Phospho-D-ribosyl)-ATP. 1-(5-Phospho-D-ribosyl)-ATP + Diphosphate <=> ATP + 5-Phospho-alpha-D-ribose 1-diphosphate (R01071, EC 2.4.2.17). Catalysed by ATP phosphoribosyltransferase: hisG (ABSDF2840); ATP phosphoribosyltransferase regulatory subunit: hisZ (ABSDF1436).
Step 2: 1-(5-Phospho-D-ribosyl)-ATP <=> Phosphoribosyl-AMP. 1-(5-Phospho-D-ribosyl)-ATP + H2O <=> Phosphoribosyl-AMP + Diphosphate (R04035, EC 3.6.1.31). Catalysed by phosphoribosyl-AMP cyclohydrolase / phosphoribosyl-ATP pyrophosphohydrolase: hisIE (ABSDF3170).
Step 3: Phosphoribosyl-AMP <=> 5-(5-Phospho-D-ribosylaminoformimino)-1-(5-phosphoribosyl)-imidazole-4-carboxamide. Phosphoribosyl-AMP + H2O <=> 5-(5-Phospho-D-ribosylaminoformimino)-1-(5-phosphoribosyl)-imidazole-4-carboxamide (R04037, EC 3.5.4.19). Catalysed by phosphoribosyl-AMP cyclohydrolase / phosphoribosyl-ATP pyrophosphohydrolase: hisIE.
Step 4: 5-(5-Phospho-D-ribosylaminoformimino)-1-(5-phosphoribosyl)-imidazole-4-carboxamide <=> N-(5'-Phospho-D-1'-ribulosylformimino)-5-amino-1-(5''-phospho-D-ribosyl)-4-imidazolecarboxamide (R04640, EC 5.3.1.16). Catalysed by phosphoribosylformimino-5-aminoimidazole carboxamide ribotide isomerase: hisA (ABSDF0237).
Step 5: N-(5'-Phospho-D-1'-ribulosylformimino)-5-amino-1-(5''-phospho-D-ribosyl)-4-imidazolecarboxamide <=> D-erythro-1-(Imidazol-4-yl)glycerol 3-phosphate. N-(5'-Phospho-D-1'-ribulosylformimino)-5-amino-1-(5''-phospho-D-ribosyl)-4-imidazolecarboxamide + L-Glutamine <=> D-erythro-1-(Imidazol-4-yl)glycerol 3-phosphate + 1-(5'-Phosphoribosyl)-5-amino-4-imidazolecarboxamide + L-Glutamate (R04558, EC 4.3.2.10). Catalysed by imidazole glycerol-phosphate synthase subunit HisF: hisF (ABSDF0227); imidazole glycerol-phosphate synthase subunit HisH: hisH (ABSDF0241).
Step 6: D-erythro-1-(Imidazol-4-yl)glycerol 3-phosphate <=> 3-(Imidazol-4-yl)-2-oxopropyl phosphate. D-erythro-1-(Imidazol-4-yl)glycerol 3-phosphate <=> 3-(Imidazol-4-yl)-2-oxopropyl phosphate + H2O (R03457, EC 4.2.1.19). Catalysed by imidazoleglycerol-phosphate dehydratase: hisB (ABSDF0242).
Step 7: 3-(Imidazol-4-yl)-2-oxopropyl phosphate <=> L-Histidinol phosphate. L-Histidinol phosphate + 2-Oxoglutarate <=> 3-(Imidazol-4-yl)-2-oxopropyl phosphate + L-Glutamate (R03243, EC 2.6.1.9). Catalysed by histidinol-phosphate aminotransferase: hisC (ABSDF2838).
Step 8: L-Histidinol phosphate <=> L-Histidinol. Reaction R03013. No gene is listed for this step.
Step 9: L-Histidinol <=> L-Histidinal. L-Histidinol + NAD+ <=> L-Histidinal + NADH + H+ (R03012, EC 1.1.1.23). Catalysed by histidinol dehydrogenase: hisD (ABSDF2839).
Step 10: L-Histidinal <=> L-Histidine. L-Histidinal + H2O + NAD+ <=> L-Histidine + NADH + H+ (R01163, EC 1.1.1.23). Catalysed by histidinol dehydrogenase: hisD.

[Gluconeogenesis, oxaloacetate => fructose-6P (module M00003, complete in this genome)]
Step 1: Oxaloacetate <=> Phosphoenolpyruvate. GTP + Oxaloacetate <=> GDP + Phosphoenolpyruvate + CO2 (R00431, EC 4.1.1.32). Catalysed by phosphoenolpyruvate carboxykinase (GTP): pckG (ABSDF0809). Alternatively: ITP + Oxaloacetate <=> IDP + Phosphoenolpyruvate + CO2 (R00726, EC 4.1.1.32). Catalysed by phosphoenolpyruvate carboxykinase (GTP): pckG.
Step 2: Phosphoenolpyruvate <=> 2-Phospho-D-glycerate. 2-Phospho-D-glycerate <=> Phosphoenolpyruvate + H2O (R00658, EC 4.2.1.11). Catalysed by enolase 1/2/3: eno (ABSDF2032).
Step 3: 2-Phospho-D-glycerate <=> 3-Phospho-D-glycerate (R01518, EC 5.4.2.12). Catalysed by 2,3-bisphosphoglycerate-independent phosphoglycerate mutase: gpmI (ABSDF3305).
Step 4: 3-Phospho-D-glycerate <=> 3-Phospho-D-glyceroyl phosphate. ATP + 3-Phospho-D-glycerate <=> ADP + 3-Phospho-D-glyceroyl phosphate (R01512, EC 2.7.2.3). Catalysed by phosphoglycerate kinase: pgk (ABSDF1710).
Step 5: 3-Phospho-D-glyceroyl phosphate <=> D-Glyceraldehyde 3-phosphate. D-Glyceraldehyde 3-phosphate + Orthophosphate + NAD+ <=> 3-Phospho-D-glyceroyl phosphate + NADH + H+ (R01061, EC 1.2.1.12). Catalysed by glyceraldehyde 3-phosphate dehydrogenase (phosphorylating): gap (ABSDF0974), epd (ABSDF1434).
Step 6: D-Glyceraldehyde 3-phosphate <=> Glycerone phosphate (R01015, EC 5.3.1.1). Catalysed by triosephosphate isomerase (TIM): tpiA (ABSDF3187).
Step 7: Glycerone phosphate + D-Glyceraldehyde 3-phosphate <=> D-Fructose 1,6-bisphosphate. D-Fructose 1,6-bisphosphate <=> Glycerone phosphate + D-Glyceraldehyde 3-phosphate (R01068, EC 4.1.2.13). Catalysed by fructose-bisphosphate aldolase, class II: fda (ABSDF1712).
Step 8: D-Fructose 1,6-bisphosphate <=> D-Fructose 6-phosphate. D-Fructose 1,6-bisphosphate + H2O <=> D-Fructose 6-phosphate + Orthophosphate (R00762, EC 3.1.3.11). Catalysed by fructose-1,6-bisphosphatase I: fbp (ABSDF0905).

[Deoxyribonucleotide biosynthesis, ADP/GDP/CDP/UDP => dATP/dGTP/dCTP/dUTP (module M00053, complete in this genome)]
Step 1: ADP <=> dADP. dADP + Thioredoxin disulfide + H2O <=> Thioredoxin + ADP (R02017, EC 1.17.4.1). Catalysed by ribonucleoside-diphosphate reductase alpha chain: nrdA (ABSDF2721); ribonucleoside-diphosphate reductase beta chain: nrdB (ABSDF2723).
Step 2: dADP <=> dATP. ATP + dADP <=> ADP + dATP (R01137, EC 2.7.4.6). Catalysed by nucleoside-diphosphate kinase: ndk (ABSDF3006).
Step 3: New starting compound: GDP <=> dGDP. dGDP + Thioredoxin disulfide + H2O <=> GDP + Thioredoxin (R02019, EC 1.17.4.1). Catalysed by ribonucleoside-diphosphate reductase alpha chain: nrdA; ribonucleoside-diphosphate reductase beta chain: nrdB.
Step 4: dGDP <=> dGTP. ATP + dGDP <=> ADP + dGTP (R01857, EC 2.7.4.6). Catalysed by nucleoside-diphosphate kinase: ndk.
Step 5: New starting compound: CDP <=> dCDP. dCDP + Thioredoxin disulfide + H2O <=> Thioredoxin + CDP (R02024, EC 1.17.4.1). Catalysed by ribonucleoside-diphosphate reductase alpha chain: nrdA; ribonucleoside-diphosphate reductase beta chain: nrdB.
Step 6: dCDP <=> dCTP. ATP + dCDP <=> ADP + dCTP (R02326, EC 2.7.4.6). Catalysed by nucleoside-diphosphate kinase: ndk.
Step 7: New starting compound: UDP <=> dUDP. dUDP + Thioredoxin disulfide + H2O <=> Thioredoxin + UDP (R02018, EC 1.17.4.1). Catalysed by ribonucleoside-diphosphate reductase alpha chain: nrdA; ribonucleoside-diphosphate reductase beta chain: nrdB.
Step 8: dUDP <=> dUTP. ATP + dUDP <=> ADP + dUTP (R02331, EC 2.7.4.6). Catalysed by nucleoside-diphosphate kinase: ndk.

[Siroheme biosynthesis, glutamyl-tRNA => siroheme (module M00846, complete in this genome)]
Step 1: L-Glutamyl-tRNA(Glu) <=> (S)-4-Amino-5-oxopentanoate. Reaction R04109 (hemA), as in step 2 of module M00121.
Step 2: (S)-4-Amino-5-oxopentanoate <=> 5-Aminolevulinate. Reaction R02272 (hemL), as in step 3 of module M00121.
Step 3: 5-Aminolevulinate <=> Porphobilinogen. Reaction R00036 (hemB), as in step 4 of module M00121.
Step 4: Porphobilinogen <=> Hydroxymethylbilane. Reaction R00084 (hemC), as in step 5 of module M00121.
Step 5: Hydroxymethylbilane <=> Uroporphyrinogen III. Reaction R03165 (hemD), as in step 6 of module M00121.
Step 6: Uroporphyrinogen III <=> Precorrin 2. 2 S-Adenosyl-L-methionine + Uroporphyrinogen III <=> 2 S-Adenosyl-L-homocysteine + Precorrin 2 (R03194, EC 2.1.1.107). Catalysed by uroporphyrin-III C-methyltransferase / precorrin-2 dehydrogenase / sirohydrochlorin ferrochelatase: cysG (ABSDF0748).
Step 7: Precorrin 2 <=> Sirohydrochlorin. Precorrin 2 + NAD+ <=> Sirohydrochlorin + NADH + H+ (R03947, EC 1.3.1.76). Catalysed by uroporphyrin-III C-methyltransferase / precorrin-2 dehydrogenase / sirohydrochlorin ferrochelatase: cysG.
Step 8: Sirohydrochlorin <=> Siroheme. Siroheme + 2 H+ <=> Fe2+ + Sirohydrochlorin (R02864, EC 4.99.1.4). Catalysed by uroporphyrin-III C-methyltransferase / precorrin-2 dehydrogenase / sirohydrochlorin ferrochelatase: cysG.

[PreQ1 biosynthesis, GTP => 7-Aminomethyl-7-deazaguanine (module M00988, complete in this genome)]
Step 1: GTP <=> Formamidopyrimidine nucleoside triphosphate. Reaction R00428 (folE), as in step 1 of module M00126.
Step 2: Formamidopyrimidine nucleoside triphosphate <=> 2,5-Diaminopyrimidine nucleoside triphosphate. Reaction R05046 (folE), as in step 2 of module M00126.
Step 3: 2,5-Diaminopyrimidine nucleoside triphosphate <=> 2,5-Diamino-6-(5'-triphosphoryl-3',4'-trihydroxy-2'-oxopentyl)-amino-4-oxopyrimidine. Reaction R05048 (folE), as in step 3 of module M00126.
Step 4: 2,5-Diamino-6-(5'-triphosphoryl-3',4'-trihydroxy-2'-oxopentyl)-amino-4-oxopyrimidine <=> 7,8-Dihydroneopterin 3'-triphosphate. Reaction R04639 (folE), as in step 4 of module M00126.
Step 5: 7,8-Dihydroneopterin 3'-triphosphate <=> 6-Carboxy-5,6,7,8-tetrahydropterin. 7,8-Dihydroneopterin 3'-triphosphate + H2O <=> 6-Carboxy-5,6,7,8-tetrahydropterin + Acetaldehyde + Triphosphate (R09959, EC 4.1.2.50). Catalysed by 6-pyruvoyltetrahydropterin/6-carboxytetrahydropterin synthase: ABSDF1733.
Step 6: 6-Carboxy-5,6,7,8-tetrahydropterin <=> 7-Carboxy-7-carbaguanine. 6-Carboxy-5,6,7,8-tetrahydropterin <=> 7-Carboxy-7-carbaguanine + Ammonia (R10002, EC 4.3.99.3). Catalysed by 7-carboxy-7-deazaguanine synthase: ABSDF0932.
Step 7: 7-Carboxy-7-carbaguanine <=> 7-Cyano-7-carbaguanine. 2 ATP + Ammonia + 7-Carboxy-7-carbaguanine <=> 2 AMP + 2 Diphosphate + 7-Cyano-7-carbaguanine (R09978, EC 6.3.4.20). Catalysed by 7-cyano-7-deazaguanine synthase: conserved hypothetical protein (ABSDF0931).
Step 8: 7-Cyano-7-carbaguanine <=> 7-Aminomethyl-7-carbaguanine. 7-Aminomethyl-7-carbaguanine + 2 NADP+ <=> 7-Cyano-7-carbaguanine + 2 NADPH + 2 H+ (R07605, EC 1.7.1.13). Catalysed by 7-cyano-7-deazaguanine reductase: ABSDF1213.

[Methylcitrate cycle (module M00982, complete in this genome)]
Step 1: Oxaloacetate + Propanoyl-CoA <=> 2-Methylcitrate. 2-Methylcitrate + CoA <=> Propanoyl-CoA + Oxaloacetate + H2O (R00931, EC 2.3.3.5). Catalysed by 2-methylcitrate synthase: prpC.
Step 2: 2-Methylcitrate <=> 2-Methyl-trans-aconitate. 2-Methylcitrate <=> 2-Methyl-trans-aconitate + H2O (R11263, EC 4.2.1.117). Catalysed by 2-methylcitrate dehydratase (2-methyl-trans-aconitate forming): ABSDF0093.
Step 3: 2-Methyl-trans-aconitate <=> (Z)-But-2-ene-1,2,3-tricarboxylate (R11264, EC 5.3.3.-). Catalysed by 2-methylaconitate isomerase: ABSDF0713.
Step 4: (Z)-But-2-ene-1,2,3-tricarboxylate <=> (2S,3R)-3-Hydroxybutane-1,2,3-tricarboxylate. (2S,3R)-3-Hydroxybutane-1,2,3-tricarboxylate <=> (Z)-But-2-ene-1,2,3-tricarboxylate + H2O (R04425, EC 4.2.1.99). Catalysed by aconitate hydratase 2 / 2-methylisocitrate dehydratase: acnB; aconitate hydratase A / 2-methylisocitrate dehydratase: acnA.
Step 5: (2S,3R)-3-Hydroxybutane-1,2,3-tricarboxylate <=> Succinate. (2S,3R)-3-Hydroxybutane-1,2,3-tricarboxylate <=> Pyruvate + Succinate (R00409, EC 4.1.3.30). Catalysed by isocitrate/methylisocitrate lyase: aceA (ABSDF2383); methylisocitrate lyase: prpB (ABSDF0091).
Step 6: Succinate <=> Fumarate. Reaction R02164 (sdhA, sdhB, sdhC, sdhD), as in step 8 of module M00009.
Step 7: Fumarate <=> (S)-Malate. Reaction R01082 (fumA), as in step 9 of module M00009.
Step 8: (S)-Malate <=> Oxaloacetate. Reaction R00342 (mdh), as in step 10 of module M00009.

[Shikimate pathway, phosphoenolpyruvate + erythrose-4P => chorismate (module M00022, complete in this genome)]
Step 1: Phosphoenolpyruvate + D-Erythrose 4-phosphate <=> 2-Dehydro-3-deoxy-D-arabino-heptonate 7-phosphate. Phosphoenolpyruvate + D-Erythrose 4-phosphate + H2O <=> 2-Dehydro-3-deoxy-D-arabino-heptonate 7-phosphate + Orthophosphate (R01826, EC 2.5.1.54). Catalysed by 3-deoxy-7-phosphoheptulonate synthase: aro (ABSDF1885), aro (ABSDF2046).
Step 2: 2-Dehydro-3-deoxy-D-arabino-heptonate 7-phosphate <=> 3-Dehydroquinate. 2-Dehydro-3-deoxy-D-arabino-heptonate 7-phosphate <=> 3-Dehydroquinate + Orthophosphate (R03083, EC 4.2.3.4). Catalysed by 3-dehydroquinate synthase: aroB (ABSDF0302).
Step 3: 3-Dehydroquinate <=> 3-Dehydroshikimate. 3-Dehydroquinate <=> 3-Dehydroshikimate + H2O (R03084, EC 4.2.1.10). Catalysed by 3-dehydroquinate dehydratase II: aroQ (ABSDF2188).
Step 4: 3-Dehydroshikimate <=> Shikimate. Shikimate + NADP+ <=> 3-Dehydroshikimate + NADPH + H+ (R02413, EC 1.1.1.25). Catalysed by shikimate dehydrogenase: aroE (ABSDF0386).
Step 5: Shikimate <=> Shikimate 3-phosphate. ATP + Shikimate <=> ADP + Shikimate 3-phosphate (R02412, EC 2.7.1.71). Catalysed by shikimate kinase: aroK (ABSDF0301).
Step 6: Shikimate 3-phosphate <=> 5-O-(1-Carboxyvinyl)-3-phosphoshikimate. Phosphoenolpyruvate + Shikimate 3-phosphate <=> Orthophosphate + 5-O-(1-Carboxyvinyl)-3-phosphoshikimate (R03460, EC 2.5.1.19). Catalysed by cyclohexadieny/prephenate dehydrogenase / 3-phosphoshikimate 1-carboxyvinyltransferase: ABSDF1252.
Step 7: 5-O-(1-Carboxyvinyl)-3-phosphoshikimate <=> Chorismate. 5-O-(1-Carboxyvinyl)-3-phosphoshikimate <=> Chorismate + Orthophosphate (R01714, EC 4.2.3.5). Catalysed by chorismate synthase: aroC (ABSDF1930).

[UDP-MurNAc biosynthesis, Fru-6P => UDP-MurNAc (module M00995, complete in this genome)]
Step 1: D-Fructose 6-phosphate <=> D-Glucosamine 6-phosphate. L-Glutamine + D-Fructose 6-phosphate <=> L-Glutamate + D-Glucosamine 6-phosphate (R00768, EC 2.6.1.16). Catalysed by glutamine---fructose-6-phosphate transaminase (isomerizing): glmS (ABSDF3567).
Step 2: D-Glucosamine 6-phosphate <=> alpha-D-Glucosamine 1-phosphate. alpha-D-Glucosamine 1-phosphate <=> D-Glucosamine 6-phosphate (R02060, EC 5.4.2.10). Catalysed by phosphoglucosamine mutase: glmM (ABSDF3448).
Step 3: alpha-D-Glucosamine 1-phosphate <=> N-Acetyl-alpha-D-glucosamine 1-phosphate. Acetyl-CoA + alpha-D-Glucosamine 1-phosphate <=> CoA + N-Acetyl-alpha-D-glucosamine 1-phosphate (R05332, EC 2.3.1.157). Catalysed by bifunctional UDP-N-acetylglucosamine pyrophosphorylase / glucosamine-1-phosphate N-acetyltransferase: glmU (ABSDF3568).
Step 4: N-Acetyl-alpha-D-glucosamine 1-phosphate <=> UDP-N-acetyl-alpha-D-glucosamine. UTP + N-Acetyl-alpha-D-glucosamine 1-phosphate <=> Diphosphate + UDP-N-acetyl-alpha-D-glucosamine (R00416, EC 2.7.7.23). Catalysed by bifunctional UDP-N-acetylglucosamine pyrophosphorylase / glucosamine-1-phosphate N-acetyltransferase: glmU.
Step 5: UDP-N-acetyl-alpha-D-glucosamine <=> UDP-N-acetyl-3-(1-carboxyvinyl)-D-glucosamine. Phosphoenolpyruvate + UDP-N-acetyl-alpha-D-glucosamine <=> UDP-N-acetyl-3-(1-carboxyvinyl)-D-glucosamine + Orthophosphate (R00660, EC 2.5.1.7). Catalysed by UDP-N-acetylglucosamine 1-carboxyvinyltransferase: murA (ABSDF2841).
Step 6: UDP-N-acetyl-3-(1-carboxyvinyl)-D-glucosamine <=> UDP-N-acetylmuramate. UDP-N-acetylmuramate + NAD+ <=> UDP-N-acetyl-3-(1-carboxyvinyl)-D-glucosamine + NADH + H+ (R03191, EC 1.3.1.98). Catalysed by UDP-N-acetylmuramate dehydrogenase: murB (ABSDF2201). Alternatively: UDP-N-acetylmuramate + NADP+ <=> UDP-N-acetyl-3-(1-carboxyvinyl)-D-glucosamine + NADPH + H+ (R03192, EC 1.3.1.98). Catalysed by UDP-N-acetylmuramate dehydrogenase: murB.

[Tryptophan biosynthesis, chorismate => tryptophan (module M00023, complete in this genome)]
Step 1: Chorismate <=> Anthranilate. Chorismate + Ammonia <=> Anthranilate + Pyruvate + H2O (R00985, EC 4.1.3.27). Catalysed by anthranilate synthase component I: trpE (ABSDF3336); anthranilate synthase component II: trpG (ABSDF1168), trpG (ABSDF3335). Alternatively: Chorismate + L-Glutamine <=> Anthranilate + Pyruvate + L-Glutamate (R00986, EC 4.1.3.27). Catalysed by anthranilate synthase component I: trpE; anthranilate synthase component II: trpG.
Step 2: Anthranilate <=> N-(5-Phospho-D-ribosyl)anthranilate. N-(5-Phospho-D-ribosyl)anthranilate + Diphosphate <=> Anthranilate + 5-Phospho-alpha-D-ribose 1-diphosphate (R01073, EC 2.4.2.18). Catalysed by anthranilate phosphoribosyltransferase: trpD (ABSDF1163).
Step 3: N-(5-Phospho-D-ribosyl)anthranilate <=> 1-(2-Carboxyphenylamino)-1-deoxy-D-ribulose 5-phosphate (R03509, EC 5.3.1.24). Catalysed by phosphoribosylanthranilate isomerase: trpF (ABSDF0564).
Step 4: 1-(2-Carboxyphenylamino)-1-deoxy-D-ribulose 5-phosphate <=> Indoleglycerol phosphate. 1-(2-Carboxyphenylamino)-1-deoxy-D-ribulose 5-phosphate <=> Indoleglycerol phosphate + CO2 + H2O (R03508, EC 4.1.1.48). Catalysed by indole-3-glycerol phosphate synthase: trpC (ABSDF1162).
Step 5: Indoleglycerol phosphate <=> L-Tryptophan. L-Serine + Indoleglycerol phosphate <=> L-Tryptophan + D-Glyceraldehyde 3-phosphate + H2O (R02722, EC 4.2.1.20). Catalysed by tryptophan synthase alpha chain: trpA (ABSDF0573); tryptophan synthase beta chain: trpB (ABSDF0565), trpB (ABSDF1927).

[Glyoxylate cycle (module M00012, complete in this genome)]
Step 1: Acetyl-CoA + Oxaloacetate <=> Citrate. Reaction R00351 (gltA, prpC), as in step 1 of module M00009.
Step 2: Citrate <=> cis-Aconitate. Reaction R01325 (acnA, acnB), as in step 2 of module M00009.
Step 3: cis-Aconitate <=> Isocitrate. Reaction R01900 (acnA, acnB), as in step 2 of module M00009.
Step 4: Isocitrate <=> Glyoxylate. Isocitrate <=> Succinate + Glyoxylate (R00479, EC 4.1.3.1). Catalysed by isocitrate/methylisocitrate lyase: aceA.
Step 5: Acetyl-CoA + Glyoxylate <=> (S)-Malate. (S)-Malate + CoA <=> Acetyl-CoA + H2O + Glyoxylate (R00472, EC 2.3.3.9). Catalysed by malate synthase: glcB (ABSDF1817).
Step 6: (S)-Malate <=> Oxaloacetate. Reaction R00342 (mdh), as in step 10 of module M00009.

[Threonine biosynthesis, aspartate => homoserine => threonine (module M00018, complete in this genome)]
Step 1: L-Aspartate <=> 4-Phospho-L-aspartate. Reaction R00480 (lysC), as in step 1 of module M00016.
Step 2: 4-Phospho-L-aspartate <=> L-Aspartate 4-semialdehyde. Reaction R02291 (asd), as in step 2 of module M00016.
Step 3: L-Aspartate 4-semialdehyde <=> L-Homoserine. L-Homoserine + NAD+ <=> L-Aspartate 4-semialdehyde + NADH + H+ (R01773, EC 1.1.1.3). Catalysed by homoserine dehydrogenase: ABSDF1940, hom (ABSDF3294). Alternatively: L-Homoserine + NADP+ <=> L-Aspartate 4-semialdehyde + NADPH + H+ (R01775, EC 1.1.1.3). Catalysed by homoserine dehydrogenase: ABSDF1940, hom.
Step 4: L-Homoserine <=> O-Phospho-L-homoserine. ATP + L-Homoserine <=> ADP + O-Phospho-L-homoserine (R01771, EC 2.7.1.39). Catalysed by phosphoserine / homoserine phosphotransferase: ABSDF0688; homoserine kinase type II: ABSDF0228.
Step 5: O-Phospho-L-homoserine <=> L-Threonine. O-Phospho-L-homoserine + H2O <=> L-Threonine + Orthophosphate (R01466, EC 4.2.3.1). Catalysed by threonine synthase: thrC (ABSDF3295).

[Purine degradation, xanthine => urea (module M00546, complete in this genome)]
Step 1: Xanthine <=> Urate. Xanthine + NAD+ + H2O <=> Urate + NADH + H+ (R02103, EC 1.17.1.4). Catalysed by xanthine dehydrogenase small subunit: xdhA (ABSDF1158); xanthine dehydrogenase large subunit: xdhB (ABSDF1159).
Step 2: Urate <=> 5-Hydroxyisourate. Urate + NADH + H+ + Oxygen <=> 5-Hydroxyisourate + NAD+ + H2O (R09514, EC 1.14.13.113). Catalysed by FAD-dependent urate hydroxylase: ABSDF3498.
Step 3: 5-Hydroxyisourate <=> 5-Hydroxy-2-oxo-4-ureido-2,5-dihydro-1H-imidazole-5-carboxylate. 5-Hydroxyisourate + H2O <=> 5-Hydroxy-2-oxo-4-ureido-2,5-dihydro-1H-imidazole-5-carboxylate (R06601, EC 3.5.2.17). Catalysed by 5-hydroxyisourate hydrolase: ABSDF3492.
Step 4: 5-Hydroxy-2-oxo-4-ureido-2,5-dihydro-1H-imidazole-5-carboxylate <=> (S)-Allantoin. 5-Hydroxy-2-oxo-4-ureido-2,5-dihydro-1H-imidazole-5-carboxylate <=> (S)-Allantoin + CO2 (R06604, EC 4.1.1.97). Catalysed by 2-oxo-4-hydroxy-4-carboxy-5-ureidoimidazoline decarboxylase: ABSDF3491.
Step 5: (S)-Allantoin <=> Allantoate. (S)-Allantoin + H2O <=> Allantoate (R02425, EC 3.5.2.5). Catalysed by allantoinase: ABSDF3490.
Step 6: Allantoate <=> Urea. Allantoate + H2O <=> (S)-Ureidoglycolate + Urea (R02422, EC 3.5.3.4). Catalysed by allantoicase: alc (ABSDF3499).

[Pyrimidine deoxyribonucleotide biosynthesis, UDP => dTTP (module M00938, complete in this genome)]
Step 1: UDP <=> dUDP. Reaction R02018 (nrdA, nrdB), as in step 7 of module M00053.
Step 2: dUDP <=> dUTP. Reaction R02331 (ndk), as in step 8 of module M00053.
Step 3: dUTP <=> dUMP. dUTP + H2O <=> dUMP + Diphosphate (R02100, EC 3.6.1.23). Catalysed by dUTP diphosphatase: dut (ABSDF2550).
Step 4: dUMP <=> dTMP. dUMP + 5,10-Methylenetetrahydrofolate <=> Dihydrofolate + dTMP (R02101, EC 2.1.1.45). Catalysed by thymidylate synthase: thyA (ABSDF3052), ABSDF3326.
Step 5: dTMP <=> dTDP. ATP + dTMP <=> ADP + dTDP (R02094, EC 2.7.4.9). Catalysed by dTMP kinase: tmk (ABSDF0943).
Step 6: dTDP <=> dTTP. ATP + dTDP <=> ADP + dTTP (R02093, EC 2.7.4.6). Catalysed by nucleoside-diphosphate kinase: ndk.

[Adenine ribonucleotide degradation, AMP => Urate (module M00958, complete in this genome)]
Step 1: AMP <=> IMP. Reaction R00181. No gene is listed for this step.
Step 2: IMP <=> Inosine. IMP + H2O <=> Inosine + Orthophosphate (R01126, EC 3.1.3.5). Catalysed by 5'-nucleotidase: conserved hypothetical protein (ABSDF1976); 5'/3'-nucleotidase: surE (ABSDF1130).
Step 3: From the substrate of step 1: AMP <=> Adenosine. AMP + H2O <=> Adenosine + Orthophosphate (R00183, EC 3.1.3.5). Catalysed by 5'-nucleotidase: conserved hypothetical protein; 5'/3'-nucleotidase: surE.
Step 4: Adenosine <=> Inosine. Adenosine + H2O <=> Inosine + Ammonia (R01560, EC 3.5.4.4). Catalysed by adenosine deaminase: add (ABSDF2749); purine-nucleoside/S-methyl-5'-thioadenosine phosphorylase / adenosine deaminase: ABSDF2619.
Step 5: Inosine <=> Hypoxanthine. Inosine + Orthophosphate <=> Hypoxanthine + alpha-D-Ribose 1-phosphate (R01863, EC 2.4.2.1). Catalysed by purine-nucleoside/S-methyl-5'-thioadenosine phosphorylase / adenosine deaminase: ABSDF2619; purine/pyrimidine-nucleoside phosphorylase: ABSDF3198.
Step 6: Hypoxanthine <=> Xanthine. Hypoxanthine + NAD+ + H2O <=> Xanthine + NADH + H+ (R01768, EC 1.17.1.4). Catalysed by xanthine dehydrogenase small subunit: xdhA; xanthine dehydrogenase large subunit: xdhB.
Step 7: Xanthine <=> Urate. Reaction R02103 (xdhA, xdhB), as in step 1 of module M00546.

[Ornithine biosynthesis, glutamate => ornithine (module M00028, complete in this genome)]
Step 1: L-Glutamate <=> N-Acetyl-L-glutamate. Acetyl-CoA + L-Glutamate <=> CoA + N-Acetyl-L-glutamate (R00259, EC 2.3.1.1). Catalysed by glutamate N-acetyltransferase / amino-acid N-acetyltransferase: argJ (ABSDF2808); amino-acid N-acetyltransferase: argA (ABSDF0039).
Step 2: N-Acetyl-L-glutamate <=> N-Acetyl-L-glutamate 5-phosphate. ATP + N-Acetyl-L-glutamate <=> ADP + N-Acetyl-L-glutamate 5-phosphate (R02649, EC 2.7.2.8). Catalysed by acetylglutamate kinase: argB (ABSDF2548).
Step 3: N-Acetyl-L-glutamate 5-phosphate <=> N-Acetyl-L-glutamate 5-semialdehyde. N-Acetyl-L-glutamate 5-semialdehyde + Orthophosphate + NADP+ <=> N-Acetyl-L-glutamate 5-phosphate + NADPH + H+ (R03443, EC 1.2.1.38). Catalysed by N-acetyl-gamma-glutamyl-phosphate reductase: argC (ABSDF2051).
Step 4: N-Acetyl-L-glutamate 5-semialdehyde <=> N-Acetylornithine. N-Acetylornithine + 2-Oxoglutarate <=> N-Acetyl-L-glutamate 5-semialdehyde + L-Glutamate (R02283, EC 2.6.1.11). Catalysed by acetylornithine/N-succinyldiaminopimelate aminotransferase: argD.
Step 5: N-Acetylornithine <=> L-Ornithine. N-Acetylornithine + L-Glutamate <=> L-Ornithine + N-Acetyl-L-glutamate (R02282, EC 2.3.1.35). Catalysed by glutamate N-acetyltransferase / amino-acid N-acetyltransferase: argJ.

[Guanine ribonucleotide biosynthesis, IMP => GDP,GTP (module M00050, complete in this genome)]
Step 1: IMP <=> Xanthosine 5'-phosphate. IMP + NAD+ + H2O <=> Xanthosine 5'-phosphate + NADH + H+ (R01130, EC 1.1.1.205). Catalysed by IMP dehydrogenase: guaB (ABSDF3449).
Step 2: Xanthosine 5'-phosphate <=> GMP. ATP + Xanthosine 5'-phosphate + Ammonia <=> AMP + Diphosphate + GMP (R01230, EC 6.3.5.2). Catalysed by GMP synthase (glutamine-hydrolysing): guaA (ABSDF0144), ABSDF1633. Alternatively: ATP + Xanthosine 5'-phosphate + L-Glutamine + H2O <=> AMP + Diphosphate + GMP + L-Glutamate (R01231, EC 6.3.5.2). Catalysed by GMP synthase (glutamine-hydrolysing): guaA, ABSDF1633.
Step 3: GMP <=> GDP. ATP + GMP <=> ADP + GDP (R00332, EC 2.7.4.8). Catalysed by guanylate kinase: gmk (ABSDF0322).
Step 4: GDP <=> GTP. ATP + GDP <=> ADP + GTP (R00330, EC 2.7.4.6). Catalysed by nucleoside-diphosphate kinase: ndk.

[Pyrimidine ribonucleotide biosynthesis, UMP => UDP/UTP,CDP/CTP (module M00052, complete in this genome)]
Step 1: UMP <=> UDP. ATP + UMP <=> ADP + UDP (R00158, EC 2.7.4.22). Catalysed by uridylate kinase: pyrH (ABSDF1680).
Step 2: UDP <=> UTP. ATP + UDP <=> ADP + UTP (R00156, EC 2.7.4.6). Catalysed by nucleoside-diphosphate kinase: ndk.
Step 3: UTP <=> CTP. ATP + UTP + Ammonia <=> ADP + Orthophosphate + CTP (R00571, EC 6.3.4.2). Catalysed by CTP synthase: pyrG (ABSDF2034). Alternatively: ATP + UTP + L-Glutamine + H2O <=> ADP + Orthophosphate + CTP + L-Glutamate (R00573, EC 6.3.4.2). Catalysed by CTP synthase: pyrG.
Step 4: CTP <=> CDP. ATP + CDP <=> ADP + CTP (R00570, EC 2.7.4.6). Catalysed by nucleoside-diphosphate kinase: ndk.

[Pentose phosphate pathway, non-oxidative phase, fructose-6P => ribose-5P (module M00007, complete in this genome)]
Step 1: D-Fructose 6-phosphate + D-Glyceraldehyde 3-phosphate <=> D-Erythrose 4-phosphate + D-Xylulose 5-phosphate (R01067, EC 2.2.1.1). Catalysed by transketolase: tkt (ABSDF2119).
Step 2: D-Erythrose 4-phosphate + D-Fructose 6-phosphate <=> Sedoheptulose 7-phosphate + D-Glyceraldehyde 3-phosphate. Sedoheptulose 7-phosphate + D-Glyceraldehyde 3-phosphate <=> D-Erythrose 4-phosphate + D-Fructose 6-phosphate (R08575, EC 2.2.1.2). Catalysed by transaldolase: tal (ABSDF2217).
Step 3: Sedoheptulose 7-phosphate + D-Glyceraldehyde 3-phosphate <=> D-Ribose 5-phosphate + D-Xylulose 5-phosphate (R01641, EC 2.2.1.1). Catalysed by transketolase: tkt.
Step 4: D-Xylulose 5-phosphate <=> D-Ribulose 5-phosphate. D-Ribulose 5-phosphate <=> D-Xylulose 5-phosphate (R01529, EC 5.1.3.1). Catalysed by ribulose-phosphate 3-epimerase: rpe (ABSDF2817).
Step 5: D-Ribulose 5-phosphate <=> D-Ribose 5-phosphate. D-Ribose 5-phosphate <=> D-Ribulose 5-phosphate (R01056, EC 5.3.1.6). Catalysed by ribose 5-phosphate isomerase A: rpiA (ABSDF2055).

[Coenzyme A biosynthesis, pantothenate => CoA (module M00120, complete in this genome)]
Step 1: Pantothenate <=> D-4'-Phosphopantothenate. ATP + Pantothenate <=> ADP + D-4'-Phosphopantothenate (R03018, EC 2.7.1.33). Catalysed by type III pantothenate kinase: coaX (ABSDF2665).
Step 2: D-4'-Phosphopantothenate <=> (R)-4'-Phosphopantothenoyl-L-cysteine. CTP + D-4'-Phosphopantothenate + L-Cysteine <=> CMP + Diphosphate + (R)-4'-Phosphopantothenoyl-L-cysteine (R04231, EC 6.3.2.5). Catalysed by phosphopantothenoylcysteine decarboxylase / phosphopantothenate---cysteine ligase: dfp (ABSDF0514).
Step 3: (R)-4'-Phosphopantothenoyl-L-cysteine <=> Pantetheine 4'-phosphate. (R)-4'-Phosphopantothenoyl-L-cysteine <=> Pantetheine 4'-phosphate + CO2 (R03269, EC 4.1.1.36). Catalysed by phosphopantothenoylcysteine decarboxylase / phosphopantothenate---cysteine ligase: dfp.
Step 4: Pantetheine 4'-phosphate <=> Dephospho-CoA. ATP + Pantetheine 4'-phosphate <=> Diphosphate + Dephospho-CoA (R03035, EC 2.7.7.3). Catalysed by pantetheine-phosphate adenylyltransferase: coaD (ABSDF2584).
Step 5: Dephospho-CoA <=> CoA. ATP + Dephospho-CoA <=> ADP + CoA (R00130, EC 2.7.1.24). Catalysed by dephospho-CoA kinase: coaE (ABSDF3195).

[Biotin biosynthesis, pimeloyl-ACP/CoA => biotin (module M00123, complete in this genome)]
Step 1: Pimeloyl-[acyl-carrier protein] <=> 8-Amino-7-oxononanoate. Pimeloyl-[acyl-carrier protein] + L-Alanine <=> 8-Amino-7-oxononanoate + Acyl-carrier protein + CO2 (R10124, EC 2.3.1.47). Catalysed by 8-amino-7-oxononanoate synthase: bioF (ABSDF2652).
Step 2: New starting compound: Pimeloyl-CoA <=> 8-Amino-7-oxononanoate. Pimeloyl-CoA + L-Alanine <=> 8-Amino-7-oxononanoate + CoA + CO2 (R03210, EC 2.3.1.47). Catalysed by 8-amino-7-oxononanoate synthase: bioF.
Step 3: 8-Amino-7-oxononanoate <=> 7,8-Diaminononanoate. S-Adenosyl-L-methionine + 8-Amino-7-oxononanoate <=> S-Adenosyl-4-methylthio-2-oxobutanoate + 7,8-Diaminononanoate (R03231, EC 2.6.1.62). Catalysed by adenosylmethionine---8-amino-7-oxononanoate aminotransferase: bioA (ABSDF2653).
Step 4: 7,8-Diaminononanoate <=> Dethiobiotin. ATP + 7,8-Diaminononanoate + CO2 <=> ADP + Orthophosphate + Dethiobiotin (R03182, EC 6.3.3.3). Catalysed by dethiobiotin synthetase: bioD (ABSDF2650).
Step 5: Dethiobiotin <=> Biotin. Dethiobiotin + Sulfur donor + 2 S-Adenosyl-L-methionine + 2 e- + 2 H+ <=> Biotin + 2 L-Methionine + 2 5'-Deoxyadenosine (R01078, EC 2.8.1.6). Catalysed by biotin synthase: bioB (ABSDF2133).
